One subsystem of 38284.26 (emmamglass/ProbioticsAndWomensHealth), a genome-scale metabolic model of Corynebacterium accolens: 8 reactions and 9 genes.
The model file names no subsystems; reactions are grouped by the subsystem or pathway that their identifiers have in BiGG, VMH, KEGG or MetaCyc, so a group may be only a fragment of its pathway.
Identifiers like hpaz:K756_11830 are KEGG genes, often of other species, which seem to stand in for this genome's matching genes.

1. (5-Glutamyl)-peptide:amino-acid 5-glutamyltransferase, EC 2.3.2.2
   R-S-Glutathione + H2O <-> R-S-Cysteinylglycine + L-Glutamate  (cytosol)
   Genes: hpaz:K756_11830

2. Glutathione Gamma-Glutamylaminopeptidase, EC 2.3.2.2, 3.4.19.13
   H2O + GSH <-> L-Glutamate + Cys-Gly  (cytosol)
   Genes: hpaz:K756_11830

3. Gamma-Glutamylcysteine Synthetase, EC 6.3.2.2
   ATP + L-Glutamate + L-Cysteine -> gamma-Glutamylcysteine + ADP + Phosphate + H+  (cytosol)
   Genes: cstr:CBE89_02590 or rav:AAT18_12605

4. Glutathione:L-Amino-Acid 5-Glutamyltransferase, EC 2.3.2.2
   L-Amino acid + GSH <-> (5-L-Glutamyl)-L-amino acid + Cys-Gly  (cytosol)
   Genes: hpaz:K756_11830

5. L-cysteinylglycine dipeptidase, EC 3.4.11.1, 3.4.11.2, 3.4.11.23
   H2O + Cys-Gly <-> Glycine + L-Cysteine  (cytosol)
   Genes: csx:CSING_09260 or evi:Echvi_0274 or cstr:CBE89_03835 or cmin:NCTC10288_00014

6. Cytosol Aminopeptidase, EC 3.4.11.1, 3.4.11.2, 3.4.11.23
   H2O + R-S-Cysteinylglycine <-> R-S-Alanine + Glycine  (cytosol)
   Genes: csx:CSING_09260 or evi:Echvi_0274 or cstr:CBE89_03835 or cmin:NCTC10288_00014

7. S-adenosylmethioninamine:cadaverine 3-aminopropyltransferase, EC 2.5.1.16
   Cadaverine + S-Adenosylmethioninamine <-> Aminopropylcadaverine + H+ + 5-Methylthioadenosine  (cytosol)
   Genes: odi:ODI_R0484

8. Isocitrate Dehydrogenase (Nadp+), EC 1.1.1.42
   NADP + Isocitrate -> NADPH + CO2 + 2-Oxoglutarate  (cytosol)
   Genes: ccj:UL81_02310

Genes: hpaz:K756_11830, odi:ODI_R0484, csx:CSING_09260, evi:Echvi_0274, cstr:CBE89_03835, cmin:NCTC10288_00014, cstr:CBE89_02590, rav:AAT18_12605, ccj:UL81_02310

Subsystem: Glutathione metabolism